One subsystem of 2702.473 (emmamglass/bacterialvaginosis_interactions), a genome-scale metabolic model of Gardnerella vaginalis: 4 reactions and 4 genes.
The model file names no subsystems; reactions are grouped by the subsystem or pathway that their identifiers have in BiGG, VMH, KEGG or MetaCyc, so a group may be only a fragment of its pathway.
Gene identifiers with a prefix, such as gva:HMPREF0424_0663, appear to be sequence matches in KEGG and can belong to other species.

reaction | equation | compartment | EC | gene rule | PMID
2-Hydroxybutyrate:NAD+ oxidoreductase | 2-Hydroxybutyrate + NAD <=> NADH + H+ + 2-Oxobutyrate | cytosol | 1.1.1.27 | gva:HMPREF0424_0663 | -
2-Oxobutanoate formate lyase | CoA + 2-Oxobutyrate <=> Formate + Propionyl-CoA | cytosol | 2.3.1.-, 2.3.1.54 | gva:HMPREF0424_0886 | -
PTAALT-RXN | Propionyl-CoA + Phosphate <=> CoA + Propionyl phosphate | cytosol | 2.3.1.-, 2.3.1.222, 2.3.1.8 | gva:HMPREF0424_0624 | -
ATP:propanoate phosphotransferase | Propionate + ATP <=> Propionyl phosphate + ADP | cytosol | 2.7.2.1, 2.7.2.15 | gva:HMPREF0424_0623 | -

Genes: gva:HMPREF0424_0663, gva:HMPREF0424_0623, gva:HMPREF0424_0624, gva:HMPREF0424_0886

Subsystem: Propanoate metabolism